G_Spectral decomposition in an organism or community that the file does not name
Subsystem of H. lacustris strain nies (asaldivar93/haematococcus_lacustris), a genome-scale metabolic model of an organism or community that the file does not name. It holds 12 reactions.

1. spectral decomposition of solar light measured from Earth's surface (PRISM_solar_litho)
   photon (380 to 750 nm, visible spectrum) [extracellular] → 4.26984e-05 photon (281 to 306 nm, UVB) [cytoplasm] + 0.0882531 photon (406 to 454 nm, indigo/blue) [thylakoid] + 0.187391 photon (378 to 482 nm, violet/blue) [thylakoid] + 0.114958 photon (417 to 472 nm, indigo/blue) [chloroplast] + 0.185664 photon (608 to 666 nm, orange/red) [chloroplast] + 0.0836165 photon (659 to 684 nm, red) [thylakoid] + 0.0944049 photon (662 to 691 nm, red) [thylakoid] + 0.19581 Photon (451 to 526 nm, blue/green) [chloroplast]
   MetaNetX MNXR143320

2. spectral decomposition of solar light measured from outer space (PRISM_solar_exo)
   photon (380 to 750 nm, visible spectrum) [extracellular] → 0.00912663 photon (281 to 306 nm, UVB) [cytoplasm] + 0.107054 photon (406 to 454 nm, indigo/blue) [thylakoid] + 0.224062 photon (378 to 482 nm, violet/blue) [thylakoid] + 0.133592 photon (417 to 472 nm, indigo/blue) [chloroplast] + 0.171752 photon (608 to 666 nm, orange/red) [chloroplast] + 0.0728979 photon (659 to 684 nm, red) [thylakoid] + 0.0843155 photon (662 to 691 nm, red) [thylakoid] + 0.20968 Photon (451 to 526 nm, blue/green) [chloroplast]
   MetaNetX MNXR143319

3. spectral decomposition of 60W incandescent light bulb (PRISM_incandescent_60W)
   photon (380 to 750 nm, visible spectrum) [extracellular] → 1.65225e-05 photon (281 to 306 nm, UVB) [cytoplasm] + 0.00999388 photon (406 to 454 nm, indigo/blue) [thylakoid] + 0.0246023 photon (378 to 482 nm, violet/blue) [thylakoid] + 0.0162762 photon (417 to 472 nm, indigo/blue) [chloroplast] + 0.229913 photon (608 to 666 nm, orange/red) [chloroplast] + 0.127541 photon (659 to 684 nm, red) [thylakoid] + 0.152917 photon (662 to 691 nm, red) [thylakoid] + 0.053691 Photon (451 to 526 nm, blue/green) [chloroplast]
   MetaNetX MNXR143315

4. spectral decomposition of 18W warm white fluorescent light bulb (PRISM_fluorescent_warm_18W)
   photon (380 to 750 nm, visible spectrum) [extracellular] → 0.0226083 photon (281 to 306 nm, UVB) [cytoplasm] + 0.152956 photon (406 to 454 nm, indigo/blue) [thylakoid] + 0.231224 photon (378 to 482 nm, violet/blue) [thylakoid] + 0.152106 photon (417 to 472 nm, indigo/blue) [chloroplast] + 0.159332 photon (608 to 666 nm, orange/red) [chloroplast] + 0.0351273 photon (659 to 684 nm, red) [thylakoid] + 0.037872 photon (662 to 691 nm, red) [thylakoid] + 0.11038 Photon (451 to 526 nm, blue/green) [chloroplast]
   MetaNetX MNXR143312

5. spectral decomposition of 215W cool white fluorescent light bulb (PRISM_fluorescent_cool_215W)
   photon (380 to 750 nm, visible spectrum) [extracellular] → 9.86916e-05 photon (281 to 306 nm, UVB) [cytoplasm] + 0.0979155 photon (406 to 454 nm, indigo/blue) [thylakoid] + 0.15074 photon (378 to 482 nm, violet/blue) [thylakoid] + 0.107797 photon (417 to 472 nm, indigo/blue) [chloroplast] + 0.194659 photon (608 to 666 nm, orange/red) [chloroplast] + 0.0307226 photon (659 to 684 nm, red) [thylakoid] + 0.0313578 photon (662 to 691 nm, red) [thylakoid] + 0.11138 Photon (451 to 526 nm, blue/green) [chloroplast]
   MetaNetX MNXR143311

6. spectral decomposition of metal halide lamp (PRISM_metal_halide)
   photon (380 to 750 nm, visible spectrum) [extracellular] → 0.12093 photon (406 to 454 nm, indigo/blue) [thylakoid] + 0.191655 photon (378 to 482 nm, violet/blue) [thylakoid] + 0.134004 photon (417 to 472 nm, indigo/blue) [chloroplast] + 0.119049 photon (608 to 666 nm, orange/red) [chloroplast] + 0.0401929 photon (659 to 684 nm, red) [thylakoid] + 0.0452113 photon (662 to 691 nm, red) [thylakoid] + 0.119084 Photon (451 to 526 nm, blue/green) [chloroplast]
   MetaNetX MNXR143316

7. spectral decomposition of high pressure sodium lamp (PRISM_high_pressure_sodium)
   photon (380 to 750 nm, visible spectrum) [extracellular] → 0.0151965 photon (406 to 454 nm, indigo/blue) [thylakoid] + 0.0328055 photon (378 to 482 nm, violet/blue) [thylakoid] + 0.02772 photon (417 to 472 nm, indigo/blue) [chloroplast] + 0.242893 photon (608 to 666 nm, orange/red) [chloroplast] + 0.0514568 photon (659 to 684 nm, red) [thylakoid] + 0.0536969 photon (662 to 691 nm, red) [thylakoid] + 0.058194 Photon (451 to 526 nm, blue/green) [chloroplast]
   MetaNetX MNXR143314

8. spectral decomposition of growth room (PRISM_growth_room)
   photon (380 to 750 nm, visible spectrum) [extracellular] → 4.11266e-05 photon (281 to 306 nm, UVB) [cytoplasm] + 0.0754123 photon (406 to 454 nm, indigo/blue) [thylakoid] + 0.117406 photon (378 to 482 nm, violet/blue) [thylakoid] + 0.0830332 photon (417 to 472 nm, indigo/blue) [chloroplast] + 0.20333 photon (608 to 666 nm, orange/red) [chloroplast] + 0.0570026 photon (659 to 684 nm, red) [thylakoid] + 0.0643077 photon (662 to 691 nm, red) [thylakoid] + 0.094128 Photon (451 to 526 nm, blue/green) [chloroplast]
   MetaNetX MNXR143313

9. spectral decomposition of white LED (PRISM_white_LED)
   photon (380 to 750 nm, visible spectrum) [extracellular] → 0.000222204 photon (281 to 306 nm, UVB) [cytoplasm] + 0.00711767 photon (406 to 454 nm, indigo/blue) [thylakoid] + 0.0459156 photon (378 to 482 nm, violet/blue) [thylakoid] + 0.0273521 photon (417 to 472 nm, indigo/blue) [chloroplast] + 0.256809 photon (608 to 666 nm, orange/red) [chloroplast] + 0.0703213 photon (659 to 684 nm, red) [thylakoid] + 0.0753153 photon (662 to 691 nm, red) [thylakoid] + 0.15185 Photon (451 to 526 nm, blue/green) [chloroplast]
   MetaNetX MNXR143321

10. spectral decomposition of red LED array (653nm) (PRISM_red_LED_array_653nm)
   photon (380 to 750 nm, visible spectrum) [extracellular] → 0.870291 photon (608 to 666 nm, orange/red) [chloroplast] + 0.274325 photon (659 to 684 nm, red) [thylakoid] + 0.195494 photon (662 to 691 nm, red) [thylakoid]
   MetaNetX MNXR143318

11. spectral decomposition of red LED (674nm) (PRISM_red_LED_674nm)
   photon (380 to 750 nm, visible spectrum) [extracellular] → 0.265728 photon (608 to 666 nm, orange/red) [chloroplast] + 0.660147 photon (659 to 684 nm, red) [thylakoid] + 0.725321 photon (662 to 691 nm, red) [thylakoid]
   MetaNetX MNXR143317

12. spectral decomposition of an optimized LED for growth (PRISM_design_growth)
   photon (380 to 750 nm, visible spectrum) [extracellular] → 0.220794 photon (608 to 666 nm, orange/red) [chloroplast] + 0.638343 photon (659 to 684 nm, red) [thylakoid] + 0.733622 photon (662 to 691 nm, red) [thylakoid]
   MetaNetX MNXR143310